Retinol metabolism in Nocardia farcinica (strain IFM 10152)
Subsystem of Path2Models BMID000000141699, a genome-scale metabolic model of Nocardia farcinica (strain IFM 10152). It holds 2 reactions and 8 genes.
The model assigns no subsystems; reactions are grouped by the KEGG pathway of their KEGG reaction, so a group may be only a fragment of its pathway. Arrows are two-way because the pipeline did not curate directions.

1. retinol:NAD+ oxidoreductase (MNXR4592_i), EC 1.1.1.1, 1.1.1.105
   H(+) + NADH(2-) + retinal ⇌ all-trans-retinol + NAD(+)  (intracellular)
   Genes: NFA_RS06465 or NFA_RS08095 or NFA_RS10545 or NFA_RS11380 or NFA_RS14440 or NFA_RS17520 or NFA_RS17780 or NFA_RS19390

2. retinol: NADP+ oxidoreductase (MNXR4593_i), EC 1.1.1.-, 1.1.1.105, 1.1.1.300
   H(+) + retinal + NADPH ⇌ all-trans-retinol + NADP(+)  (intracellular)
   Genes: NFA_RS06465 or NFA_RS08095 or NFA_RS10545 or NFA_RS11380 or NFA_RS14440 or NFA_RS17520 or NFA_RS17780 or NFA_RS19390